Purine synthesis in Clostridium ramosum VPI 0427, DSM 1402
Subsystem of AGORA 1.03 Clostridium ramosum VPI 0427, DSM 1402, a genome-scale metabolic model of Clostridium ramosum VPI 0427, DSM 1402. It holds 11 reactions and 12 genes.

1. adenylsuccinate lyase (ADSL1r), EC 4.3.2.2
   N6-(1,2-Dicarboxyethyl)-AMP ⇌ AMP + Fumarate  (cytosol)
   Genes: 445974.6.peg.1850

2. adenylosuccinate lyase (ADSL2r), EC 4.3.2.2
   (S)-2-[5-Amino-1-(5-phospho-D-ribosyl)imidazole-4-carboxamido]succinate ⇌ 5-Amino-1-(5-Phospho-D-ribosyl)imidazole-4-carboxamide + Fumarate  (cytosol)
   Genes: 445974.6.peg.1850

3. Phosphoribosylaminoimidazolecarboxamide Formyltransferase (AICART), EC 2.1.2.3
   10-Formyltetrahydrofolate + 5-Amino-1-(5-Phospho-D-ribosyl)imidazole-4-carboxamide ⇌ 5-Formamido-1-(5-phospho-D-ribosyl)imidazole-4-carboxamide + 5,6,7,8-Tetrahydrofolate  (cytosol)
   Genes: 445974.6.peg.1847

4. IMP Cyclohydrolase (IMPC), EC 2.1.2.3, 3.5.4.10
   H2O + IMP ⇌ 5-Formamido-1-(5-phospho-D-ribosyl)imidazole-4-carboxamide  (cytosol)
   Genes: 445974.6.peg.1847

5. Glutamine Phosphoribosyldiphosphate Amidotransferase (GLUPRT), EC 2.4.2.14
   L-glutamine + H2O + 5-Phospho-alpha-D-ribose 1-diphosphate → L-glutamate(1-) + Diphosphate + 5-Phospho-beta-D-ribosylamine  (cytosol)
   Genes: 445974.6.peg.2407 or 445974.6.peg.2561

6. phosphoribosylglycinamide synthetase (PRAGS)
   ATP + Glycine + 5-Phospho-beta-D-ribosylamine → ADP + N1-(5-Phospho-D-ribosyl)glycinamide + H+ + phosphate  (cytosol)
   Genes: 445974.6.peg.1848

7. phosphoribosylglycinamide formyltransferase, irreversible (GARFTi)
   10-Formyltetrahydrofolate + N1-(5-Phospho-D-ribosyl)glycinamide → N2-Formyl-N1-(5-phospho-D-ribosyl)glycinamide + H+ + 5,6,7,8-Tetrahydrofolate  (cytosol)
   Genes: 445974.6.peg.1846

8. Phosphoribosylformylglycinamidine Synthase (PRFGS), EC 6.3.5.3
   ATP + N2-Formyl-N1-(5-phospho-D-ribosyl)glycinamide + L-glutamine + H2O → ADP + 2-(Formamido)-N1-(5-phospho-D-ribosyl)acetamidine + L-glutamate(1-) + H+ + phosphate  (cytosol)
   Genes: 445974.6.peg.1849

9. phosphoribosylaminoimidazole synthase (PRAIS), EC 6.3.3.1
   ATP + 2-(Formamido)-N1-(5-phospho-D-ribosyl)acetamidine → ADP + 5-amino-1-(5-phospho-D-ribosyl)imidazole + 2 H+ + phosphate  (cytosol)
   Genes: 445974.6.peg.1468 or 445974.6.peg.1845 or 445974.6.peg.933

10. Phosphoribosylaminoimidazole carboxylase (AIRC4)
   5-amino-1-(5-phospho-D-ribosyl)imidazole + ATP + Bicarbonate → 5-amino-1-(5-phospho-D-ribosyl)imidazole-4-carboxylate + ADP + H+ + phosphate  (cytosol)
   Genes: 445974.6.peg.1843

11. phosphoribosylaminoimidazolesuccinocarboxamide synthase (PRASCSi), EC 6.3.2.6
   5-amino-1-(5-phospho-D-ribosyl)imidazole-4-carboxylate + L-aspartate(1-) + ATP → (S)-2-[5-Amino-1-(5-phospho-D-ribosyl)imidazole-4-carboxamido]succinate + ADP + H+ + phosphate  (cytosol)
   Genes: 445974.6.peg.1844